# Microbial metabolism in diverse environments - Staphylococcus aureus USA300-ISMMS1 (MRSA)
KEGG pathway saui01120
Organism: Staphylococcus aureus USA300-ISMMS1 (MRSA) (Prokaryotes > Bacteria > Bacilli > Staphylococcus)
Genes are placed on KEGG's reference pathway by orthology. The organism may not use every step.
Class: Pathway map

## Pentose phosphate pathway (Pentose phosphate cycle) (module M00004, complete in this genome)
Step 1: beta-D-Glucose 6-phosphate <=> D-Glucono-1,5-lactone 6-phosphate. beta-D-Glucose 6-phosphate + NADP+ <=> D-Glucono-1,5-lactone 6-phosphate + NADPH + H+ (R02736, EC 1.1.1.363, 1.1.1.49). Catalysed by glucose-6-phosphate 1-dehydrogenase: AZ30_07680. Alternatively: beta-D-Glucose 6-phosphate + NAD+ <=> D-Glucono-1,5-lactone 6-phosphate + NADH + H+ (R10907, EC 1.1.1.363). Catalysed by glucose-6-phosphate 1-dehydrogenase: AZ30_07680.
Step 2: D-Glucono-1,5-lactone 6-phosphate <=> 6-Phospho-D-gluconate. D-Glucono-1,5-lactone 6-phosphate + H2O <=> 6-Phospho-D-gluconate (R02035, EC 3.1.1.31). Catalysed by 6-phosphogluconolactonase: AZ30_10245.
Step 3: 6-Phospho-D-gluconate <=> D-Ribulose 5-phosphate. 6-Phospho-D-gluconate + NADP+ <=> D-Ribulose 5-phosphate + CO2 + NADPH + H+ (R01528, EC 1.1.1.44). Catalysed by 6-phosphogluconate dehydrogenase: AZ30_07705. Alternatively: 6-Phospho-D-gluconate + NAD+ <=> D-Ribulose 5-phosphate + CO2 + NADH + H+ (R10221, EC 1.1.1.343). Catalysed by 6-phosphogluconate dehydrogenase: AZ30_07705.
Step 4: D-Ribulose 5-phosphate <=> D-Xylulose 5-phosphate (R01529, EC 5.1.3.1). Catalysed by ribulose-phosphate 3-epimerase: AZ30_05870.
Step 5: From the product of step 3: D-Ribulose 5-phosphate <=> D-Ribose 5-phosphate. D-Ribose 5-phosphate <=> D-Ribulose 5-phosphate (R01056, EC 5.3.1.6). Catalysed by ribose 5-phosphate isomerase A: AZ30_12305.
Step 6: D-Ribose 5-phosphate + D-Xylulose 5-phosphate <=> Sedoheptulose 7-phosphate + D-Glyceraldehyde 3-phosphate. Sedoheptulose 7-phosphate + D-Glyceraldehyde 3-phosphate <=> D-Ribose 5-phosphate + D-Xylulose 5-phosphate (R01641, EC 2.2.1.1). Catalysed by transketolase: AZ30_06535.
Step 7: Sedoheptulose 7-phosphate + D-Glyceraldehyde 3-phosphate <=> D-Erythrose 4-phosphate + D-Fructose 6-phosphate (R08575, EC 2.2.1.2). Catalysed by transaldolase: AZ30_09015.
Step 8: D-Erythrose 4-phosphate + D-Xylulose 5-phosphate <=> D-Fructose 6-phosphate + D-Glyceraldehyde 3-phosphate. D-Fructose 6-phosphate + D-Glyceraldehyde 3-phosphate <=> D-Erythrose 4-phosphate + D-Xylulose 5-phosphate (R01067, EC 2.2.1.1). Catalysed by transketolase: AZ30_06535.
Step 9: D-Fructose 6-phosphate <=> alpha-D-Glucose 6-phosphate. alpha-D-Glucose 6-phosphate <=> D-Fructose 6-phosphate (R13199, EC 5.3.1.9). Catalysed by glucose-6-phosphate isomerase: AZ30_04570.
Step 10: alpha-D-Glucose 6-phosphate <=> beta-D-Glucose 6-phosphate (R02739, EC 5.3.1.9). Catalysed by glucose-6-phosphate isomerase: AZ30_04570.

## Formaldehyde assimilation, ribulose monophosphate pathway (module M00345, complete in this genome)
Step 1: D-Ribulose 5-phosphate + Formaldehyde <=> D-arabino-Hex-3-ulose 6-phosphate (R05338, EC 4.1.2.43). Catalysed by 3-hexulose-6-phosphate synthase: AZ30_02885.
Step 2: D-arabino-Hex-3-ulose 6-phosphate <=> D-Fructose 6-phosphate (R05339, EC 5.3.1.27). Catalysed by 6-phospho-3-hexuloisomerase: AZ30_02890.
Step 3: D-Fructose 6-phosphate <=> D-Fructose 1,6-bisphosphate. ATP + D-Fructose 6-phosphate <=> ADP + D-Fructose 1,6-bisphosphate (R00756, EC 2.7.1.11). Catalysed by 6-phosphofructokinase 1: AZ30_08605.
Step 4: D-Fructose 1,6-bisphosphate <=> D-Glyceraldehyde 3-phosphate. D-Fructose 1,6-bisphosphate <=> Glycerone phosphate + D-Glyceraldehyde 3-phosphate (R01068, EC 4.1.2.13). Catalysed by fructose-bisphosphate aldolase, class I: AZ30_13635; fructose-bisphosphate aldolase, class II: AZ30_11220.

## Phosphate acetyltransferase-acetate kinase pathway, acetyl-CoA => acetate (module M00579, complete in this genome)
Step 1: Acetyl-CoA <=> Acetyl phosphate. Acetyl-CoA + Orthophosphate <=> CoA + Acetyl phosphate (R00230, EC 2.3.1.8). Catalysed by phosphate acetyltransferase: eutD (AZ30_02970).
Step 2: Acetyl phosphate <=> Acetate. ATP + Acetate <=> ADP + Acetyl phosphate (R00315, EC 2.7.2.1). Catalysed by acetate kinase: AZ30_08665.

## Reductive pentose phosphate cycle (Calvin cycle) (module M00165, partly present)
Step 1: CO2 + D-Ribulose 1,5-bisphosphate <=> 3-Phospho-D-glycerate. Reaction R00024. No gene is listed for this step.
Step 2: 3-Phospho-D-glycerate <=> 3-Phospho-D-glyceroyl phosphate. ATP + 3-Phospho-D-glycerate <=> ADP + 3-Phospho-D-glyceroyl phosphate (R01512, EC 2.7.2.3). Catalysed by phosphoglycerate kinase: AZ30_04020.
Step 3: 3-Phospho-D-glyceroyl phosphate <=> D-Glyceraldehyde 3-phosphate. D-Glyceraldehyde 3-phosphate + Orthophosphate + NAD+ <=> 3-Phospho-D-glyceroyl phosphate + NADH + H+ (R01061, EC 1.2.1.12, 1.2.1.59). Catalysed by glyceraldehyde 3-phosphate dehydrogenase (phosphorylating): gapA (AZ30_04015); glyceraldehyde-3-phosphate dehydrogenase (NAD(P)+) (phosphorylating): gapA (AZ30_08540). Alternatively: D-Glyceraldehyde 3-phosphate + Orthophosphate + NADP+ <=> 3-Phospho-D-glyceroyl phosphate + NADPH + H+ (R01063, EC 1.2.1.59). Catalysed by glyceraldehyde-3-phosphate dehydrogenase (NAD(P)+) (phosphorylating): gapA.
Step 4: D-Glyceraldehyde 3-phosphate <=> Glycerone phosphate (R01015, EC 5.3.1.1). Catalysed by triosephosphate isomerase (TIM): tpiA (AZ30_04025).
Step 5: D-Glyceraldehyde 3-phosphate + Glycerone phosphate <=> D-Fructose 1,6-bisphosphate. Reaction R01068 (AZ30_13635, AZ30_11220), as in step 4 of module M00345.
Step 6: D-Fructose 1,6-bisphosphate <=> D-Fructose 6-phosphate. D-Fructose 1,6-bisphosphate + H2O <=> D-Fructose 6-phosphate + Orthophosphate (R00762, EC 3.1.3.11). Catalysed by fructose-1,6-bisphosphatase III: AZ30_13190.
Step 7: D-Fructose 6-phosphate + D-Glyceraldehyde 3-phosphate <=> D-Erythrose 4-phosphate + D-Xylulose 5-phosphate. Reaction R01067 (AZ30_06535), as in step 8 of module M00004.
Step 8: D-Erythrose 4-phosphate + Glycerone phosphate <=> Sedoheptulose 1,7-bisphosphate. Sedoheptulose 1,7-bisphosphate <=> Glycerone phosphate + D-Erythrose 4-phosphate (R01829, EC 4.1.2.13). Catalysed by fructose-bisphosphate aldolase, class I: AZ30_13635; fructose-bisphosphate aldolase, class II: AZ30_11220.
Step 9: From the product of step 7: D-Erythrose 4-phosphate + D-Fructose 6-phosphate <=> Sedoheptulose 7-phosphate + D-Glyceraldehyde 3-phosphate. Reaction R08575 (AZ30_09015), as in step 7 of module M00004.
Step 10: From the product of step 8: Sedoheptulose 1,7-bisphosphate <=> Sedoheptulose 7-phosphate. Reaction R01845. No gene is listed for this step.
Step 11: Sedoheptulose 7-phosphate + D-Glyceraldehyde 3-phosphate <=> D-Ribose 5-phosphate + D-Xylulose 5-phosphate. Reaction R01641 (AZ30_06535), as in step 6 of module M00004.
Step 12: D-Ribose 5-phosphate <=> D-Ribulose 5-phosphate. Reaction R01056 (AZ30_12305), as in step 5 of module M00004.
Step 13: From the product of step 11: D-Xylulose 5-phosphate <=> D-Ribulose 5-phosphate. Reaction R01529 (AZ30_05870), as in step 4 of module M00004.
Step 14: D-Ribulose 5-phosphate <=> D-Ribulose 1,5-bisphosphate. Reaction R01523. No gene is listed for this step.

## Reductive citrate cycle (Arnon-Buchanan cycle) (module M00173, partly present)
Step 1: Acetyl-CoA <=> Pyruvate. 2 Reduced ferredoxin + Acetyl-CoA + CO2 + 2 H+ <=> 2 Oxidized ferredoxin + Pyruvate + CoA (R01196, EC 1.2.7.11). Catalysed by 2-oxoglutarate/2-oxoacid ferredoxin oxidoreductase subunit alpha: AZ30_06210; 2-oxoglutarate/2-oxoacid ferredoxin oxidoreductase subunit beta: AZ30_06215.
Step 2: Pyruvate <=> Phosphoenolpyruvate. Reaction R00199 or R00206. No gene is listed for this step.
Step 3: Phosphoenolpyruvate <=> Oxaloacetate. Reaction R00345. No gene is listed for this step.
  Alternative to steps 2-3: Pyruvate <=> Oxaloacetate. ATP + Pyruvate + HCO3- <=> ADP + Orthophosphate + Oxaloacetate (R00344, EC 6.4.1.1). Catalysed by pyruvate carboxylase: AZ30_05325.
Step 4: Oxaloacetate <=> (S)-Malate. Reaction R00342. No gene is listed for this step.
Step 5: (S)-Malate <=> Fumarate. (S)-Malate <=> Fumarate + H2O (R01082, EC 4.2.1.2). Catalysed by fumarate hydratase, class II: fumC (AZ30_09405).
Step 6: Fumarate <=> Succinate. Quinone + Succinate <=> Hydroquinone + Fumarate (R02164, EC 1.3.5.1). Catalysed by succinate dehydrogenase flavoprotein subunit: sdhA (AZ30_05490); succinate dehydrogenase iron-sulfur subunit: sdhB (AZ30_05495); succinate dehydrogenase cytochrome b subunit: AZ30_05485.
Step 7: Succinate <=> Succinyl-CoA. ATP + Succinate + CoA <=> ADP + Orthophosphate + Succinyl-CoA (R00405, EC 6.2.1.5). Catalysed by succinyl-CoA synthetase alpha subunit: AZ30_05990; succinyl-CoA synthetase beta subunit: sucC (AZ30_05985).
Step 8: Succinyl-CoA <=> 2-Oxoglutarate. 2 Reduced ferredoxin + Succinyl-CoA + CO2 + 2 H+ <=> 2 Oxidized ferredoxin + 2-Oxoglutarate + CoA (R01197, EC 1.2.7.11, 1.2.7.3). Catalysed by 2-oxoglutarate/2-oxoacid ferredoxin oxidoreductase subunit alpha: AZ30_06210; 2-oxoglutarate/2-oxoacid ferredoxin oxidoreductase subunit beta: AZ30_06215.
Step 9: 2-Oxoglutarate <=> Isocitrate. Isocitrate + NADP+ <=> 2-Oxoglutarate + CO2 + NADPH + H+ (R00267, EC 1.1.1.42). Catalysed by isocitrate dehydrogenase: AZ30_08575.
Step 10: Isocitrate <=> cis-Aconitate. Isocitrate <=> cis-Aconitate + H2O (R01900, EC 4.2.1.3). Catalysed by aconitate hydratase A / 2-methylisocitrate dehydratase: AZ30_06570.
Step 11: cis-Aconitate <=> Citrate. Citrate <=> cis-Aconitate + H2O (R01325, EC 4.2.1.3). Catalysed by aconitate hydratase A / 2-methylisocitrate dehydratase: AZ30_06570.
Step 12: Citrate <=> (3S)-Citryl-CoA. Reaction R01322. No gene is listed for this step.
Step 13: (3S)-Citryl-CoA <=> Oxaloacetate + Acetyl-CoA. Reaction R00354. No gene is listed for this step.

## Assimilatory nitrate reduction, nitrate => ammonia (module M00531, partly present)
Step 1: Nitrate <=> Nitrite. Nitrite + Acceptor + H2O <=> Nitrate + Reduced acceptor (R00798, EC 1.7.99.-). Catalysed by nitrate reductase / nitrite oxidoreductase, alpha subunit: AZ30_12605; nitrate reductase / nitrite oxidoreductase, beta subunit: AZ30_12600; nitrate reductase gamma subunit: AZ30_12590.
Step 2: Nitrite <=> Ammonia. Ammonia + 3 NAD+ + 2 H2O <=> Nitrite + 3 NADH + 3 H+ (R00787, EC 1.7.1.4). Catalysed by nitrite reductase [NAD(P)H] small subunit: AZ30_12615; nitrite reductase [NAD(P)H] large subunit: AZ30_12620. Alternatively: Ammonia + 3 NADP+ + 2 H2O <=> Nitrite + 3 NADPH + 3 H+ (R00789, EC 1.7.1.4). Catalysed by nitrite reductase [NAD(P)H] small subunit: AZ30_12615; nitrite reductase [NAD(P)H] large subunit: AZ30_12620.

## Further reactions
  Acetyl-CoA <=> Malonyl-CoA. ATP + Acetyl-CoA + HCO3- <=> ADP + Orthophosphate + Malonyl-CoA (R00742, EC 6.4.1.2). Catalysed by acetyl-CoA carboxylase, biotin carboxylase subunit: AZ30_07785, AZ30_08175; acetyl-CoA carboxylase carboxyl transferase subunit alpha: AZ30_08610; acetyl-CoA carboxylase carboxyl transferase subunit beta: AZ30_08615; acetyl-CoA carboxylase biotin carboxyl carrier protein: AZ30_07790, AZ30_08180.
  Propenoyl-CoA <=> Propanoyl-CoA. Propanoyl-CoA + NADP+ <=> Propenoyl-CoA + NADPH + H+ (R00919, EC 1.3.1.-). Catalysed by acrylyl-CoA reductase (NADPH): AZ30_12475, AZ30_14220.
  (S)-3-Hydroxybutanoyl-CoA <=> Acetoacetyl-CoA. (S)-3-Hydroxybutanoyl-CoA + NAD+ <=> Acetoacetyl-CoA + NADH + H+ (R01975, EC 1.1.1.35). Catalysed by 3-hydroxyacyl-CoA dehydrogenase: AZ30_01165.
  Acetoacetyl-CoA <=> Acetyl-CoA. 2 Acetyl-CoA <=> CoA + Acetoacetyl-CoA (R00238, EC 2.3.1.16, 2.3.1.9). Catalysed by acetyl-CoA C-acetyltransferase: AZ30_01815, AZ30_02910; acetyl-CoA acyltransferase: AZ30_01160.
  Catechol <=> 2-Hydroxymuconate semialdehyde. Catechol + Oxygen <=> 2-Hydroxymuconate semialdehyde (R00816, EC 1.13.11.2). Catalysed by catechol 2,3-dioxygenase: AZ30_05730, AZ30_13220.
  2-Hydroxymuconate <=> gamma-Oxalocrotonate (R03966, EC 5.3.2.6). Catalysed by 4-oxalocrotonate tautomerase: AZ30_06640.
  Acetaldehyde <=> Acetyl-CoA. Acetaldehyde + CoA + NAD+ <=> Acetyl-CoA + NADH + H+ (R00228, EC 1.2.1.10). Catalysed by acetaldehyde dehydrogenase / alcohol dehydrogenase: AZ30_00780.
  4-Methylcatechol <=> 2-Hydroxy-5-methyl-cis,cis-muconic semialdehyde. 4-Methylcatechol + Oxygen <=> 2-Hydroxy-5-methyl-cis,cis-muconic semialdehyde (R05295, EC 1.13.11.2). Catalysed by catechol 2,3-dioxygenase: AZ30_05730, AZ30_13220.
  2-Hydroxy-5-methyl-cis,cis-muconate <=> 2-Oxo-5-methyl-cis-muconate (R05389, EC 5.3.2.6). Catalysed by 4-oxalocrotonate tautomerase: AZ30_06640.
  Oxaloacetate + Acetyl-CoA <=> Citrate. Citrate + CoA <=> Acetyl-CoA + H2O + Oxaloacetate (R00351, EC 2.3.3.5). Catalysed by 2-methylcitrate synthase: AZ30_08580.
  Isocitrate <=> Oxalosuccinate. Isocitrate + NADP+ <=> Oxalosuccinate + NADPH + H+ (R01899, EC 1.1.1.42). Catalysed by isocitrate dehydrogenase: AZ30_08575.
  Oxalosuccinate <=> 2-Oxoglutarate. Oxalosuccinate <=> 2-Oxoglutarate + CO2 (R00268, EC 1.1.1.42). Catalysed by isocitrate dehydrogenase: AZ30_08575.
  2-Oxoglutarate <=> L-Glutamate. L-Glutamate + NADP+ + H2O <=> 2-Oxoglutarate + Ammonia + NADPH + H+ (R00248, EC 1.4.1.13). Catalysed by glutamate synthase (NADPH) large chain: AZ30_02285; glutamate synthase (NADPH) small chain: AZ30_02290.
  Glutaryl-CoA <=> Crotonoyl-CoA. Glutaryl-CoA + Electron-transferring flavoprotein <=> Crotonoyl-CoA + Reduced electron-transferring flavoprotein + CO2 (R02488, EC 1.3.8.6). Catalysed by glutaryl-CoA dehydrogenase: AZ30_01170.
  Glycine <=> L-Serine. 5,10-Methylenetetrahydrofolate + Glycine + H2O <=> Tetrahydrofolate + L-Serine (R00945, EC 2.1.2.1). Catalysed by glycine hydroxymethyltransferase: glyA (AZ30_11160).
  Hydroxypyruvate <=> D-Glycerate. D-Glycerate + NAD+ <=> Hydroxypyruvate + NADH + H+ (R01388, EC 1.1.1.26). Catalysed by glyoxylate reductase: AZ30_04410.
  D-Glycerate <=> 2-Phospho-D-glycerate. D-Glycerate + ATP <=> 2-Phospho-D-glycerate + ADP (R08572, EC 2.7.1.165). Catalysed by glycerate 2-kinase: AZ30_03855, AZ30_12785.
  2-Phospho-D-glycerate <=> Phosphoenolpyruvate. 2-Phospho-D-glycerate <=> Phosphoenolpyruvate + H2O (R00658, EC 4.2.1.11). Catalysed by enolase 1/2/3: AZ30_04035.
  3-Oxoadipyl-CoA <=> Succinyl-CoA. Succinyl-CoA + Acetyl-CoA <=> CoA + 3-Oxoadipyl-CoA (R00829, EC 2.3.1.16). Catalysed by acetyl-CoA acyltransferase: AZ30_01160.
  Acetate <=> Acetyl-CoA. ATP + Acetate + CoA <=> AMP + Diphosphate + Acetyl-CoA (R00235, EC 6.2.1.1). Catalysed by acetyl-CoA synthetase: AZ30_08770, AZ30_13645.
  Formate + Tetrahydrofolate <=> 10-Formyltetrahydrofolate. Tetrahydrofolate + Formate + ATP <=> ADP + Orthophosphate + 10-Formyltetrahydrofolate (R00943, EC 6.3.4.3). Catalysed by formate--tetrahydrofolate ligase: AZ30_08765.
  10-Formyltetrahydrofolate <=> 5,10-Methenyltetrahydrofolate. 5,10-Methenyltetrahydrofolate + H2O <=> 10-Formyltetrahydrofolate + H+ (R01655, EC 3.5.4.9). Catalysed by methylenetetrahydrofolate dehydrogenase (NADP+) / methenyltetrahydrofolate cyclohydrolase: AZ30_05075.
  5,10-Methenyltetrahydrofolate <=> 5,10-Methylenetetrahydrofolate. 5,10-Methylenetetrahydrofolate + NADP+ <=> 5,10-Methenyltetrahydrofolate + NADPH (R01220, EC 1.5.1.5). Catalysed by methylenetetrahydrofolate dehydrogenase (NADP+) / methenyltetrahydrofolate cyclohydrolase: AZ30_05075.
  5,10-Methylenetetrahydrofolate <=> 5-Methyltetrahydrofolate. 5-Methyltetrahydrofolate + NAD+ <=> 5,10-Methylenetetrahydrofolate + NADH + H+ (R07168, EC 1.5.1.54). Catalysed by methionine synthase / methylenetetrahydrofolate reductase (NADH): AZ30_01830.
  L-Aspartate <=> 4-Phospho-L-aspartate. ATP + L-Aspartate <=> ADP + 4-Phospho-L-aspartate (R00480, EC 2.7.2.4). Catalysed by aspartate kinase: AZ30_06455, AZ30_06785.
  4-Phospho-L-aspartate <=> L-Aspartate 4-semialdehyde. L-Aspartate 4-semialdehyde + Orthophosphate + NADP+ <=> 4-Phospho-L-aspartate + NADPH + H+ (R02291, EC 1.2.1.11). Catalysed by aspartate-semialdehyde dehydrogenase: AZ30_06790.
  Ascorbate <=> L-Ascorbate 6-phosphate. Protein N(pi)-phospho-L-histidine + Ascorbate <=> Protein histidine + L-Ascorbate 6-phosphate (R07671, EC 2.7.1.194). Catalysed by ascorbate PTS system EIIA or EIIAB component: AZ30_01700; ascorbate PTS system EIIB component: AZ30_01695; ascorbate PTS system EIIC component: ulaA (AZ30_01690).
  Oxaloacetate <=> Phosphoenolpyruvate. ATP + Oxaloacetate <=> ADP + Phosphoenolpyruvate + CO2 (R00341, EC 4.1.1.49). Catalysed by phosphoenolpyruvate carboxykinase (ATP): AZ30_09055.
  Sulfite <=> Hydrogen sulfide. Hydrogen sulfide + 3 NADP+ + 3 H2O <=> Sulfite + 3 NADPH + 3 H+ (R00858, EC 1.8.1.2). Catalysed by sulfite reductase (NADPH) flavoprotein alpha-component: cysJ (AZ30_13705).
  Nitrate <=> Nitrite. Nitrate + Hydroquinone <=> Nitrite + Quinone + H2O (R09497, EC 1.7.5.1). Catalysed by nitrate reductase / nitrite oxidoreductase, alpha subunit: AZ30_12605; nitrate reductase / nitrite oxidoreductase, beta subunit: AZ30_12600; nitrate reductase gamma subunit: AZ30_12590.
  Thiosulfate <=> Tetrathionate. 2 Thiosulfate + Decylubiquinone <=> Tetrathionate + Decylubiquinol (R07177, EC 1.8.5.2). Catalysed by thiosulfate dehydrogenase (quinone) large subunit: AZ30_03685.
  (Z)-But-2-ene-1,2,3-tricarboxylate <=> (2S,3R)-3-Hydroxybutane-1,2,3-tricarboxylate. (2S,3R)-3-Hydroxybutane-1,2,3-tricarboxylate <=> (Z)-But-2-ene-1,2,3-tricarboxylate + H2O (R04425, EC 4.2.1.99). Catalysed by aconitate hydratase A / 2-methylisocitrate dehydratase: AZ30_06570.
  (S)-Malate <=> Oxaloacetate. (S)-Malate + Quinone <=> Oxaloacetate + Hydroquinone (R00361, EC 1.1.5.4). Catalysed by malate dehydrogenase (quinone): AZ30_12450, AZ30_13640.
  Acetaldehyde <=> Acetate. Acetaldehyde + NAD+ + H2O <=> Acetate + NADH + H+ (R00710, EC 1.2.1.3). Catalysed by aldehyde dehydrogenase (NAD+): AZ30_00875, AZ30_11205.
  Glycolate <=> Glyoxylate. Glycolate + NAD+ <=> Glyoxylate + NADH + H+ (R00717, EC 1.1.1.26). Catalysed by glyoxylate reductase: AZ30_04410.
  Pyruvate <=> Phosphoenolpyruvate. ATP + Pyruvate <=> ADP + Phosphoenolpyruvate (R00200, EC 2.7.1.40). Catalysed by pyruvate kinase: AZ30_08600.
  Pyruvate <=> Acetyl-CoA. Pyruvate + CoA + NAD+ <=> Acetyl-CoA + CO2 + NADH + H+ (R00209, EC 1.2.1.104). Catalysed by pyruvate dehydrogenase E1 component subunit alpha: AZ30_05220; pyruvate dehydrogenase E1 component subunit beta: AZ30_05225; dihydrolipoyl dehydrogenase: AZ30_05235, AZ30_07745; pyruvate dehydrogenase E2 component (dihydrolipoyllysine-residue acetyltransferase): AZ30_05230.
  L-Glutamate <=> L-Glutamine. 2 L-Glutamate + NADP+ <=> L-Glutamine + 2-Oxoglutarate + NADPH + H+ (R00114, EC 1.4.1.13). Catalysed by glutamate synthase (NADPH) large chain: AZ30_02285; glutamate synthase (NADPH) small chain: AZ30_02290.
  L-Glutamate <=> 2-Oxoglutarate. L-Glutamate + NAD+ + H2O <=> 2-Oxoglutarate + Ammonia + NADH + H+ (R00243, EC 1.4.1.2). Catalysed by glutamate dehydrogenase: AZ30_04550.
  2-Oxoglutarate <=> Succinyl-CoA. 2-Oxoglutarate + CoA + NAD+ <=> Succinyl-CoA + CO2 + NADH + H+ (R08549, EC 1.2.1.105). Catalysed by 2-oxoglutarate dehydrogenase E1 component: AZ30_06895; dihydrolipoyl dehydrogenase: AZ30_05235, AZ30_07745; 2-oxoglutarate dehydrogenase E2 component (dihydrolipoamide succinyltransferase): AZ30_06890.
  4-Aminobutanoate <=> Succinate semialdehyde. 4-Aminobutanoate + 2-Oxoglutarate <=> Succinate semialdehyde + L-Glutamate (R01648, EC 2.6.1.19). Catalysed by 4-aminobutyrate aminotransferase: AZ30_13625.
  L-Glutamyl-tRNA(Glu) <=> (S)-4-Amino-5-oxopentanoate. L-Glutamyl-tRNA(Glu) + NADPH + H+ <=> (S)-4-Amino-5-oxopentanoate + tRNA(Glu) + NADP+ (R04109, EC 1.2.1.70). Catalysed by glutamyl-tRNA reductase: AZ30_08470.
  (S)-4-Amino-5-oxopentanoate <=> 5-Aminolevulinate. 5-Aminolevulinate <=> (S)-4-Amino-5-oxopentanoate (R02272, EC 5.4.3.8). Catalysed by glutamate-1-semialdehyde 2,1-aminomutase: AZ30_08445, AZ30_09635.
  5-Aminolevulinate <=> Porphobilinogen. 2 5-Aminolevulinate <=> Porphobilinogen + 2 H2O (R00036, EC 4.2.1.24). Catalysed by porphobilinogen synthase: AZ30_08450.
  Porphobilinogen <=> Hydroxymethylbilane. 4 Porphobilinogen + H2O <=> Hydroxymethylbilane + 4 Ammonia (R00084, EC 2.5.1.61). Catalysed by hydroxymethylbilane synthase: AZ30_08460.
  Hydroxymethylbilane <=> Uroporphyrinogen III. Hydroxymethylbilane <=> Uroporphyrinogen III + H2O (R03165, EC 4.2.1.75). Catalysed by uroporphyrinogen-III synthase: AZ30_08455.
  Uroporphyrinogen III <=> Precorrin 2. 2 S-Adenosyl-L-methionine + Uroporphyrinogen III <=> 2 S-Adenosyl-L-homocysteine + Precorrin 2 (R03194, EC 2.1.1.107). Catalysed by uroporphyrin-III C-methyltransferase: AZ30_12610.
  3-Phospho-D-glycerate <=> 3-Phosphonooxypyruvate. 3-Phospho-D-glycerate + NAD+ <=> 3-Phosphonooxypyruvate + NADH + H+ (R01513, EC 1.1.1.95). Catalysed by D-3-phosphoglycerate dehydrogenase / 2-oxoglutarate reductase: AZ30_08725.
  D-Ribose 5-phosphate <=> 5-Phospho-alpha-D-ribose 1-diphosphate. ATP + D-Ribose 5-phosphate <=> AMP + 5-Phospho-alpha-D-ribose 1-diphosphate (R01049, EC 2.7.6.1). Catalysed by ribose-phosphate pyrophosphokinase: AZ30_02450.
  D-Lysine <=> 6-Amino-2-oxohexanoate. D-Lysine + 2-Oxo acid <=> 6-Amino-2-oxohexanoate + D-Amino acid (R02851, EC 2.6.1.21). Catalysed by D-alanine transaminase: AZ30_08855.
  L-Serine <=> O-Acetyl-L-serine. L-Serine + Acetyl-CoA <=> O-Acetyl-L-serine + CoA (R00586, EC 2.3.1.30). Catalysed by serine O-acetyltransferase: AZ30_02675.
  Hydrogen sulfide + O-Acetyl-L-serine <=> Acetate + L-Cysteine. O-Acetyl-L-serine + Hydrogen sulfide <=> L-Cysteine + Acetate (R00897, EC 2.5.1.47). Catalysed by cysteine synthase: AZ30_02515.
  L-Serine <=> 5,10-Methylenetetrahydromethanopterin. L-Serine + 5,6,7,8-Tetrahydromethanopterin <=> 5,10-Methylenetetrahydromethanopterin + Glycine + H2O (R09099, EC 2.1.2.1). Catalysed by glycine hydroxymethyltransferase: glyA.
  2-Phospho-D-glycerate <=> 3-Phospho-D-glycerate (R01518, EC 5.4.2.11, 5.4.2.12). Catalysed by 2,3-bisphosphoglycerate-dependent phosphoglycerate mutase: AZ30_01930, gpmA (AZ30_12705); 2,3-bisphosphoglycerate-independent phosphoglycerate mutase: AZ30_04030.
  alpha-D-Glucose 6-phosphate <=> beta-D-Fructose 6-phosphate (R02740, EC 5.3.1.9). Catalysed by glucose-6-phosphate isomerase: AZ30_04570.
  Formate <=> CO2. Formate + NAD+ <=> H+ + CO2 + NADH (R00519, EC 1.17.1.9). Catalysed by formate dehydrogenase: AZ30_00920; formate dehydrogenase major subunit: AZ30_12170.
  2,3-Dihydroxytoluene <=> 2-Hydroxy-6-keto-2,4-heptadienoate. 2,3-Dihydroxytoluene + Oxygen <=> 2-Hydroxy-6-keto-2,4-heptadienoate (R04089, EC 1.13.11.2). Catalysed by catechol 2,3-dioxygenase: AZ30_05730, AZ30_13220.
  D-Gluconic acid <=> 6-Phospho-D-gluconate. ATP + D-Gluconic acid <=> ADP + 6-Phospho-D-gluconate (R01737, EC 2.7.1.12). Catalysed by gluconokinase: AZ30_13130.
  L-Aspartate 4-semialdehyde <=> (2S,4S)-4-Hydroxy-2,3,4,5-tetrahydrodipicolinate. L-Aspartate 4-semialdehyde + Pyruvate <=> (2S,4S)-4-Hydroxy-2,3,4,5-tetrahydrodipicolinate + H2O (R10147, EC 4.3.3.7). Catalysed by 4-hydroxy-tetrahydrodipicolinate synthase: AZ30_06795.
  3-Hydroxypimeloyl-CoA <=> 3-Oxopimeloyl-CoA. 3-Hydroxypimeloyl-CoA + NAD+ <=> 3-Oxopimeloyl-CoA + NADH + H+ (R05305, EC 1.1.1.35). Catalysed by 3-hydroxyacyl-CoA dehydrogenase: AZ30_01165.
  3-Oxopimeloyl-CoA <=> Glutaryl-CoA. 3-Oxopimeloyl-CoA + CoA <=> Glutaryl-CoA + Acetyl-CoA (R05586, EC 2.3.1.16). Catalysed by acetyl-CoA acyltransferase: AZ30_01160.
  Urea <=> HCO3- + Ammonia. Urea + 2 H2O <=> HCO3- + 2 Ammonia (R13420, EC 3.5.1.5). Catalysed by urease subunit alpha: AZ30_12075; urease subunit beta: ureB (AZ30_12070); urease subunit gamma: AZ30_12065.
  Ammonia <=> L-Glutamine. ATP + L-Glutamate + Ammonia <=> ADP + Orthophosphate + L-Glutamine (R00253, EC 6.3.1.2). Catalysed by glutamine synthetase: AZ30_06305.
  3'-Phosphoadenylyl sulfate <=> Adenylyl sulfate. 3'-Phosphoadenylyl sulfate + H2O <=> Adenylyl sulfate + Orthophosphate (R00508, EC 3.1.3.7). Catalysed by bifunctional oligoribonuclease and PAP phosphatase NrnA: AZ30_08630.
  O-Succinyl-L-homoserine + Hydrogen sulfide <=> L-Homocysteine + Succinate (R01288, EC 2.5.1.48). Catalysed by cystathionine gamma-synthase: AZ30_01840.
  Carbamoyl phosphate <=> Ammonia + CO2. ATP + Ammonia + HCO3- <=> ADP + Carbamoyl phosphate + H2O (R00150, EC 2.7.2.2). Catalysed by carbamate kinase: AZ30_00320, AZ30_05590, AZ30_13770.
  D-Glucose 1-phosphate <=> UDP-glucose. UTP + D-Glucose 1-phosphate <=> Diphosphate + UDP-glucose (R00289, EC 2.7.7.9). Catalysed by UTP--glucose-1-phosphate uridylyltransferase: AZ30_13105.
  (R)-Lactate <=> Pyruvate. (R)-Lactate + NAD+ <=> Pyruvate + NADH + H+ (R00704, EC 1.1.1.28). Catalysed by D-lactate dehydrogenase: AZ30_13230, AZ30_13410.
  Ethanol <=> Acetaldehyde. Ethanol + NAD+ <=> Acetaldehyde + NADH + H+ (R00754, EC 1.1.1.1). Catalysed by acetaldehyde dehydrogenase / alcohol dehydrogenase: AZ30_00780; alcohol dehydrogenase, propanol-preferring: adhP (AZ30_03105).
  D-Fructose 1-phosphate <=> Glycerone phosphate. D-Fructose 1-phosphate <=> Glycerone phosphate + D-Glyceraldehyde (R02568, EC 4.1.2.13). Catalysed by fructose-bisphosphate aldolase, class I: AZ30_13635; fructose-bisphosphate aldolase, class II: AZ30_11220.
  alpha-D-Glucose <=> beta-D-Glucose (R01602, EC 5.1.3.3). Catalysed by aldose 1-epimerase: AZ30_12315.
  beta-D-Glucose <=> beta-D-Glucose 6-phosphate. ATP + beta-D-Glucose <=> ADP + beta-D-Glucose 6-phosphate (R01600, EC 2.7.1.2). Catalysed by glucokinase: AZ30_07885.
  alpha-D-Glucose <=> alpha-D-Glucose 6-phosphate. ATP + alpha-D-Glucose <=> ADP + alpha-D-Glucose 6-phosphate (R01786, EC 2.7.1.2). Catalysed by glucokinase: AZ30_07885.
  D-Glucose 1-phosphate <=> alpha-D-Glucose 6-phosphate (R00959, EC 5.4.2.2). Catalysed by phosphoglucomutase: AZ30_13060.
  Butanal <=> Butanoyl-CoA. Butanal + CoA + NAD+ <=> Butanoyl-CoA + NADH + H+ (R01172, EC 1.2.1.10). Catalysed by acetaldehyde dehydrogenase / alcohol dehydrogenase: AZ30_00780.
  Benzoyl phosphate <=> Benzoate. Benzoyl phosphate + H2O <=> Benzoate + Orthophosphate (R01421, EC 3.6.1.7). Catalysed by acylphosphatase: AZ30_06840.
  L-Homoserine <=> O-Phospho-L-homoserine. ATP + L-Homoserine <=> ADP + O-Phospho-L-homoserine (R01771, EC 2.7.1.39). Catalysed by homoserine kinase: AZ30_06470.
  O-Phospho-L-homoserine <=> L-Threonine. O-Phospho-L-homoserine + H2O <=> L-Threonine + Orthophosphate (R01466, EC 4.2.3.1). Catalysed by threonine synthase: AZ30_06465.
  L-Threonine <=> Glycine. L-Threonine <=> Glycine + Acetaldehyde (R00751, EC 4.1.2.48). Catalysed by threonine aldolase: AZ30_06400.
  L-Homoserine <=> L-Aspartate 4-semialdehyde. L-Homoserine + NAD+ <=> L-Aspartate 4-semialdehyde + NADH + H+ (R01773, EC 1.1.1.3). Catalysed by homoserine dehydrogenase: AZ30_06460.
  L-Homoserine <=> L-Aspartate 4-semialdehyde. L-Homoserine + NADP+ <=> L-Aspartate 4-semialdehyde + NADPH + H+ (R01775, EC 1.1.1.3). Catalysed by homoserine dehydrogenase: AZ30_06460.
  L-Homoserine <=> O-Succinyl-L-homoserine. Succinyl-CoA + L-Homoserine <=> CoA + O-Succinyl-L-homoserine (R01777, EC 2.3.1.46). Catalysed by homoserine O-acetyltransferase/O-succinyltransferase: AZ30_00060.
  (S)-Lactate <=> Pyruvate. (S)-Lactate + NAD+ <=> Pyruvate + NADH + H+ (R00703, EC 1.1.1.27). Catalysed by L-lactate dehydrogenase: AZ30_01210, AZ30_13615.
  N-Succinyl-LL-2,6-diaminoheptanedioate <=> LL-2,6-Diaminoheptanedioate. N-Succinyl-LL-2,6-diaminoheptanedioate + H2O <=> Succinate + LL-2,6-Diaminoheptanedioate (R02734, EC 3.5.1.18). Catalysed by succinyl-diaminopimelate desuccinylase: AZ30_08860, AZ30_10670.
  meso-2,6-Diaminoheptanedioate <=> L-Lysine. meso-2,6-Diaminoheptanedioate <=> L-Lysine + CO2 (R00451, EC 4.1.1.20). Catalysed by diaminopimelate decarboxylase: AZ30_06820.
  D-Fructose <=> D-Fructose 1-phosphate. Protein N(pi)-phospho-L-histidine + D-Fructose <=> Protein histidine + D-Fructose 1-phosphate (R03232, EC 2.7.1.202). Catalysed by fructose PTS system EIIBC or EIIC component: AZ30_03650.
  7-Methyl-3-oxo-6-octenoyl-CoA <=> 5-Methylhex-4-enoyl-CoA + Acetyl-CoA. 7-Methyl-3-oxo-6-octenoyl-CoA + CoA <=> 5-Methylhex-4-enoyl-CoA + Acetyl-CoA (R08091, EC 2.3.1.16). Catalysed by acetyl-CoA acyltransferase: AZ30_01160.
  5-Methyl-3-oxo-4-hexenoyl-CoA <=> 3-Methylcrotonyl-CoA. 5-Methyl-3-oxo-4-hexenoyl-CoA + CoA <=> 3-Methylcrotonyl-CoA + Acetyl-CoA (R08095, EC 2.3.1.16). Catalysed by acetyl-CoA acyltransferase: AZ30_01160.
  2,3,4,5-Tetrahydrodipicolinate <=> (2S,4S)-4-Hydroxy-2,3,4,5-tetrahydrodipicolinate. 2,3,4,5-Tetrahydrodipicolinate + NAD+ + H2O <=> (2S,4S)-4-Hydroxy-2,3,4,5-tetrahydrodipicolinate + NADH + H+ (R04198, EC 1.17.1.8). Catalysed by 4-hydroxy-tetrahydrodipicolinate reductase: AZ30_06800.
  2,3,4,5-Tetrahydrodipicolinate <=> (2S,4S)-4-Hydroxy-2,3,4,5-tetrahydrodipicolinate. 2,3,4,5-Tetrahydrodipicolinate + NADP+ + H2O <=> (2S,4S)-4-Hydroxy-2,3,4,5-tetrahydrodipicolinate + NADPH + H+ (R04199, EC 1.17.1.8). Catalysed by 4-hydroxy-tetrahydrodipicolinate reductase: AZ30_06800.
  3-Sulfocatechol <=> 2-Hydroxymuconate. 3-Sulfocatechol + Oxygen + H2O <=> 2-Hydroxymuconate + Sulfite (R07795, EC 1.13.11.2). Catalysed by catechol 2,3-dioxygenase: AZ30_05730, AZ30_13220.
  Chloroacetaldehyde <=> Chloroacetic acid. Chloroacetaldehyde + NAD+ + H2O <=> Chloroacetic acid + NADH + H+ (R05286, EC 1.2.1.3). Catalysed by aldehyde dehydrogenase (NAD+): AZ30_00875, AZ30_11205.
  trans-3-Chloro-2-propene-1-ol <=> trans-3-Chloroallyl aldehyde. trans-3-Chloro-2-propene-1-ol + NAD+ <=> trans-3-Chloroallyl aldehyde + NADH + H+ (R05233, EC 1.1.1.1). Catalysed by acetaldehyde dehydrogenase / alcohol dehydrogenase: AZ30_00780; alcohol dehydrogenase, propanol-preferring: adhP.
  trans-3-Chloroallyl aldehyde <=> trans-3-Chloroacrylic acid. trans-3-Chloroallyl aldehyde + H2O <=> trans-3-Chloroacrylic acid + 2 H+ (R05237, EC 1.2.1.3). Catalysed by aldehyde dehydrogenase (NAD+): AZ30_00875, AZ30_11205.
  cis-3-Chloro-2-propene-1-ol <=> cis-3-Chloroallyl aldehyde. cis-3-Chloro-2-propene-1-ol + NAD+ <=> cis-3-Chloroallyl aldehyde + NADH + H+ (R05234, EC 1.1.1.1). Catalysed by acetaldehyde dehydrogenase / alcohol dehydrogenase: AZ30_00780; alcohol dehydrogenase, propanol-preferring: adhP.
  cis-3-Chloroallyl aldehyde <=> cis-3-Chloroacrylic acid. cis-3-Chloroallyl aldehyde + H2O <=> cis-3-Chloroacrylic acid + 2 H+ (R05238, EC 1.2.1.3). Catalysed by aldehyde dehydrogenase (NAD+): AZ30_00875, AZ30_11205.
  3-Vinylcatechol <=> 2-Hydroxy-6-oxoocta-2,4,7-trienoate. 3-Vinylcatechol + Oxygen <=> 2-Hydroxy-6-oxoocta-2,4,7-trienoate (R05404, EC 1.13.11.2). Catalysed by catechol 2,3-dioxygenase: AZ30_05730, AZ30_13220.
  Benzoylacetyl-CoA <=> Benzoyl-CoA. Benzoylacetyl-CoA + CoA <=> Benzoyl-CoA + Acetyl-CoA (R05506, EC 2.3.1.16). Catalysed by acetyl-CoA acyltransferase: AZ30_01160.
  4-Chlorocatechol <=> 5-Chloro-2-hydroxymuconic semialdehyde. 4-Chlorocatechol + Oxygen <=> 5-Chloro-2-hydroxymuconic semialdehyde (R05406, EC 1.13.11.2). Catalysed by catechol 2,3-dioxygenase: AZ30_05730, AZ30_13220.
  Lactoyl-CoA <=> (S)-Lactate. Lactoyl-CoA + Acetate <=> (S)-Lactate + Acetyl-CoA (R05508, EC 2.8.3.1). Catalysed by propionate CoA-transferase: AZ30_01180.
  1-Hydroxymethylnaphthalene <=> 1-Naphthaldehyde. 1-Hydroxymethylnaphthalene + NAD+ <=> 1-Naphthaldehyde + NADH + H+ (R06917, EC 1.1.1.1). Catalysed by acetaldehyde dehydrogenase / alcohol dehydrogenase: AZ30_00780; alcohol dehydrogenase, propanol-preferring: adhP.
  (2-Naphthyl)methanol <=> 2-Naphthaldehyde. (2-Naphthyl)methanol + NAD+ <=> 2-Naphthaldehyde + NADH + H+ (R06927, EC 1.1.1.1). Catalysed by acetaldehyde dehydrogenase / alcohol dehydrogenase: AZ30_00780; alcohol dehydrogenase, propanol-preferring: adhP.
  (R)-Lactate <=> Methylglyoxal. (R)-Lactate <=> Methylglyoxal + H2O (R09796, EC 4.2.1.130). Catalysed by D-lactate dehydratase / protein deglycase: AZ30_02790.
  Methanesulfonic acid <=> Sulfite. Methanesulfonic acid + Reduced FMN + Oxygen <=> FMN + Sulfite + H2O + Formaldehyde (R10206, EC 1.14.14.34, 1.14.14.5). Catalysed by FMN reductase: AZ30_01740.
  3,24-Dioxocholest-4-en-26-oyl-CoA <=> 3-Oxochol-4-en-24-oyl-CoA. 3,24-Dioxocholest-4-en-26-oyl-CoA + CoA <=> 3-Oxochol-4-en-24-oyl-CoA + Propanoyl-CoA (R13467, EC 2.3.1.16). Catalysed by acetyl-CoA acyltransferase: AZ30_01160.
  3,22-Dioxochol-4-en-24-oyl-CoA <=> 3-Oxopregnene-20-carboxyl-CoA. 3,22-Dioxochol-4-en-24-oyl-CoA + CoA <=> 3-Oxopregnene-20-carboxyl-CoA + Acetyl-CoA (R13471, EC 2.3.1.16). Catalysed by acetyl-CoA acyltransferase: AZ30_01160.
  3-[(3aS,4S,5R,7aS)-5-Hydroxy-7a-methyl-1-oxooctahydro-1H-inden-4-yl]-3-oxopropanoyl-CoA <=> (3aS,4S,5R,7aS)-5-Hydroxy-7a-methyl-1-oxooctahydro-1H-indene-4-carboxyl-CoA + Acetyl-CoA. 3-[(3aS,4S,5R,7aS)-5-Hydroxy-7a-methyl-1-oxooctahydro-1H-inden-4-yl]-3-oxopropanoyl-CoA + CoA <=> (3aS,4S,5R,7aS)-5-Hydroxy-7a-methyl-1-oxooctahydro-1H-indene-4-carboxyl-CoA + Acetyl-CoA (R13479, EC 2.3.1.16). Catalysed by acetyl-CoA acyltransferase: AZ30_01160.
  9-Carboxy-6-methyl-3,7-dioxononanoyl-CoA <=> 7-Carboxy-4-methyl-5-oxoheptanoyl-CoA. 9-Carboxy-6-methyl-3,7-dioxononanoyl-CoA + CoA <=> 7-Carboxy-4-methyl-5-oxoheptanoyl-CoA + Acetyl-CoA (R13483, EC 2.3.1.16). Catalysed by acetyl-CoA acyltransferase: AZ30_01160.

## Modules complete in this genome
  Formaldehyde assimilation, ribulose monophosphate pathway (M00345)
  Pentose phosphate pathway (Pentose phosphate cycle) (M00004)
  Pentose phosphate pathway, oxidative phase, glucose-6P => ribulose-5P (M00006)
  Pentose phosphate pathway, non-oxidative phase, fructose-6P => ribose-5P (M00007)
  Phosphate acetyltransferase-acetate kinase pathway, acetyl-CoA => acetate (M00579)
  Pentose phosphate pathway, archaea, fructose-6P => ribose-5P (M00580)
